NAD phosphorylation and dephosphorylation in an organism or community that the file does not name
Subsystem of GCA_000010425.1 (dienerlab/2026_strain_course), a genome-scale metabolic model of an organism or community that the file does not name. It holds 15 reactions and 5 genes.

- ATP + NAD => H+ + ADP + NADP in the cytosol. ATP:NAD+ 2'-phosphotransferase (EC 2.7.1.23), encoded by AP009256_1_945. KEGG R00104; MetaNetX MNXR101882.
- NAD + NADPH <=> NADP + NADH in the cytosol. NADPH:NAD+ oxidoreductase (B-specific) (EC 7.1.1.1), encoded by AP009256_1_748 and AP009256_1_750. KEGG R00112; MetaNetX MNXR101898.
- H2O + NADP => Phosphate + NAD in the cytosol. NADP+ 2'-phosphohydrolase (EC 3.1.3.108), encoded by AP009256_1_1597 or AP009256_1_401. KEGG R00118; MetaNetX MNXR101798.
- H2O + FMN => Phosphate + Riboflavin in the cytosol. Riboflavin-5-phosphate phosphohydrolase (acid optimum) (EC 3.1.3.2, 3.1.3.1), encoded by AP009256_1_1597 or AP009256_1_401. KEGG R00548; MetaNetX MNXR95393.
- H2O + Glycerone-phosphate => Phosphate + Glycerone in the cytosol. Glycerone phosphate phosphohydrolase (alkaline optimum) (EC 3.1.3.1), encoded by AP009256_1_1597 or AP009256_1_401. KEGG R01010; MetaNetX MNXR95764.
- H2O + Thiamine phosphate => Phosphate + Thiamin in the cytosol. thiamin monophosphate phosphohydrolase (EC 3.1.3.1), encoded by AP009256_1_1597 or AP009256_1_401. KEGG R02135; MetaNetX MNXR104823.
- H2O + 4-Nitrophenyl phosphate => Phosphate + PNP in the cytosol. 4-Nitrophenyl phosphate phosphohydrolase (EC 3.1.3.1), encoded by AP009256_1_1597 or AP009256_1_401. KEGG R03024; MetaNetX MNXR107896.
- 3 H2O + 7,8-Dihydroneopterin 3'-triphosphate => 3 Phosphate + 2 H+ + Dihydroneopterin in the cytosol. 2-Amino-4-hydroxy-6-(erythro-1,2,3-trihydroxypropyl) dihydropteridine triphosphate phosphohydrolase (alkaline optimum) (EC 3.1.3.1), encoded by AP009256_1_1597 or AP009256_1_401. MetaNetX MNXR95665.
- NADP [cytosol] + NADH [cytosol] + 2 H+ [extracellular space] => 2 H+ [cytosol] + NAD [cytosol] + NADPH [cytosol]. NAD(P) transhydrogenase (periplasm) (EC 7.1.1.1), encoded by AP009256_1_748 and AP009256_1_750.
- NAD + GTP => H+ + NADP + GDP in the cytosol. NAD kinase (GTP) (EC 2.7.1.23), encoded by AP009256_1_945.
- NAD + dATP => H+ + NADP + dADP in the cytosol. NAD kinase (dATP) (EC 2.7.1.23), encoded by AP009256_1_945.
- NAD + dGTP => H+ + NADP + dGDP in the cytosol. NAD kinase (dGTP) (EC 2.7.1.23), encoded by AP009256_1_945.
- NAD + dCTP => H+ + NADP + dCDP in the cytosol. NAD kinase (dCTP) (EC 2.7.1.23), encoded by AP009256_1_945.
- NAD + TTP => H+ + NADP + dTDP in the cytosol. NAD kinase (dTTP) (EC 2.7.1.23), encoded by AP009256_1_945.
- H2O + ethylphosphate => Phosphate + Ethanol in the cytosol. alkaline phosphatase (EC 3.1.3.1), encoded by AP009256_1_1597 or AP009256_1_401.

Genes: AP009256_1_945, AP009256_1_748, AP009256_1_750, AP009256_1_1597, AP009256_1_401